XR_RA (itsamit/BovineGut): Transport
Organism: an organism or community that the file does not name
163 reactions and 70 genes.
The model file names no subsystems; reactions are grouped by the subsystem or pathway that their identifiers have in BiGG, VMH, KEGG or MetaCyc, so a group may be only a fragment of its pathway.

1. L-methionine R-oxide transport via ABC system (rxn05614_c0ra)
   L-methionine R-oxide [extracellular space] + H2O [c0ra] + ATP [c0ra] -> L-methionine R-oxide [c0ra] + ADP [c0ra] + Phosphate [c0ra] + H+ [c0ra]
   Genes: unknown gene and (fig|6666666.1104744.peg.2025) and (fig|6666666.1104744.peg.2024)

2. Lead (Pb+2) ABC transporter (rxn10344_c0ra)
   Pb [c0ra] + H2O [c0ra] + ATP [c0ra] -> Pb [extracellular space] + ADP [c0ra] + Phosphate [c0ra] + H+ [c0ra]
   Genes: fig|6666666.1104744.peg.4022 or fig|6666666.1104744.peg.2270 or fig|6666666.1104744.peg.2549 or fig|6666666.1104744.peg.1163 or fig|6666666.1104744.peg.1701

3. salicin transport via PEP:Pyr PTS (rxn05647_c0ra)
   Salicin [extracellular space] + Phosphoenolpyruvate [c0ra] <-> Salicin-6P [c0ra] + Pyruvate [c0ra]
   Genes: (fig|6666666.1104744.peg.705) and unknown genes and (fig|6666666.1104744.peg.3462 or fig|6666666.1104744.peg.706) and unknown gene

4. D-glucosamine transport via PEP:Pyr PTS (rxn05569_c0ra)
   GLUM [extracellular space] + Phosphoenolpyruvate [c0ra] <-> D-Glucosamine phosphate [c0ra] + Pyruvate [c0ra]
   Genes: (fig|6666666.1104744.peg.705) and (fig|6666666.1104744.peg.3462 or fig|6666666.1104744.peg.706)

5. D-fructose transport via PEP:Pyr PTS (rxn05560_c0ra)
   D-Fructose [extracellular space] + Phosphoenolpyruvate [c0ra] <-> D-fructose-1-phosphate [c0ra] + Pyruvate [c0ra]
   Genes: unknown genes and (fig|6666666.1104744.peg.705) and (fig|6666666.1104744.peg.3462 or fig|6666666.1104744.peg.706) and unknown gene

6. mannitol transport via PEP:Pyr PTS (rxn05617_c0ra)
   D-Mannitol [extracellular space] + Phosphoenolpyruvate [c0ra] <-> D-mannitol-1-phosphate [c0ra] + Pyruvate [c0ra]
   Genes: unknown gene and (fig|6666666.1104744.peg.705) and unknown genes and (fig|6666666.1104744.peg.706 or fig|6666666.1104744.peg.3462)

7. maltose transport via PEP:Pyr PTS (rxn05607_c0ra)
   Maltose [extracellular space] + Phosphoenolpyruvate [c0ra] <-> maltose-6-phosphate [c0ra] + Pyruvate [c0ra]
   Genes: (fig|6666666.1104744.peg.705) and unknown genes and (fig|6666666.1104744.peg.706 or fig|6666666.1104744.peg.3462)

8. sucrose transport via PEP:Pyr PTS (rxn05655_c0ra)
   Sucrose [extracellular space] + Phosphoenolpyruvate [c0ra] <-> 6-Phosphosucrose [c0ra] + Pyruvate [c0ra]
   Genes: (fig|6666666.1104744.peg.706 or fig|6666666.1104744.peg.3462) and (fig|6666666.1104744.peg.700) and (fig|6666666.1104744.peg.700) and (fig|6666666.1104744.peg.705)

9. Galactitol transport via PEP:Pyr PTS (rxn05567_c0ra)
   Dulcose [extracellular space] + Phosphoenolpyruvate [c0ra] <-> Galactitol 1-phosphate [c0ra] + Pyruvate [c0ra]
   Genes: unknown gene and (fig|6666666.1104744.peg.3462 or fig|6666666.1104744.peg.706) and unknown gene and (fig|6666666.1104744.peg.705) and unknown gene

10. arbutin transport via PEP:Pyr PTS (rxn05501_c0ra)
   Ursin [extracellular space] + Phosphoenolpyruvate [c0ra] <-> Arbutin-6P [c0ra] + Pyruvate [c0ra]
   Genes: (fig|6666666.1104744.peg.3462 or fig|6666666.1104744.peg.706) and unknown gene and (fig|6666666.1104744.peg.705) and unknown genes

11. D-sorbitol transport via PEP:Pyr PTS (rxn10184_c0ra)
   Sorbitol [extracellular space] + Phosphoenolpyruvate [c0ra] <-> Sorbitol 6-phosphate [c0ra] + Pyruvate [c0ra]
   Genes: (fig|6666666.1104744.peg.706 or fig|6666666.1104744.peg.3462) and unknown genes and (fig|6666666.1104744.peg.705) and unknown gene

12. D-mannose transport via PEP:Pyr PTS (rxn05610_c0ra)
   D-Mannose [extracellular space] + Phosphoenolpyruvate [c0ra] <-> D-mannose-6-phosphate [c0ra] + Pyruvate [c0ra]
   Genes: (fig|6666666.1104744.peg.3462 or fig|6666666.1104744.peg.706) and unknown genes and (fig|6666666.1104744.peg.705)

13. trehalose transport via PEP:Pyr PTS (rxn02005_c0ra)
   TRHL [extracellular space] + Phosphoenolpyruvate [c0ra] <-> Trehalose 6-phosphate [c0ra] + Pyruvate [c0ra]
   Genes: (fig|6666666.1104744.peg.705) and unknown gene and (fig|6666666.1104744.peg.706 or fig|6666666.1104744.peg.3462) and unknown gene

14. Na plus Proline L symporter (rxn05221_c0ra)
   L-Proline [extracellular space] + Na+ [extracellular space] <-> L-Proline [c0ra] + Na+ [c0ra]
   Genes: fig|6666666.1104744.peg.634

15. Cadmium translocating P type ATPase (rxn05516_c0ra), EC 3.6.3.3, 3.6.3.46, 3.A.3.-.-
   Cd2+ [c0ra] + H2O [c0ra] + ATP [c0ra] -> Cd2+ [extracellular space] + ADP [c0ra] + Phosphate [c0ra] + H+ [c0ra]
   Genes: fig|6666666.1104744.peg.1163 or fig|6666666.1104744.peg.4022 or fig|6666666.1104744.peg.2549 or fig|6666666.1104744.peg.2270 or fig|6666666.1104744.peg.1701

16. Cadmium translocating P type ATPase (rxn05516_c0pr), EC 3.6.3.3, 3.6.3.46, 3.A.3.-.-
   Cd2+ [c0pr] + H2O [c0pr] + ATP [c0pr] <-> ADP [c0pr] + Phosphate [c0pr] + H+ [c0pr] + Cd2+ [extracellular space]
   Genes: fig|6666666.670881.peg.260 or fig|6666666.670881.peg.670

17. H2Ot5 (rxn05319_c0ra)
   H2O [c0ra] -> H2O [extracellular space]
   Genes: unknown gene Closed in the default model.

18. chromate transport out via proton antiport (rxn05526_c0ra), EC 2.A.51.-.-
   H+ [extracellular space] + chromate [c0ra] <-> chromate [extracellular space] + H+ [c0ra]
   Genes: fig|6666666.1104744.peg.2014 or fig|6666666.1104744.peg.2013

19. chromate transport out via proton antiport (rxn05526_c0pr), EC 2.A.51.-.-
   chromate [c0pr] + H+ [extracellular space] <-> H+ [c0pr] + chromate [extracellular space]
   Genes: fig|6666666.670881.peg.2784 or fig|6666666.670881.peg.2785

20. Ammonia transport via diffusion (rxn05466_c0ra)
   NH3 [extracellular space] <-> NH3 [c0ra]
   Genes: fig|6666666.1104744.peg.4254

21. arginine/ornithine antiporter (rxn10131_c0ra)
   L-Arginine [extracellular space] + Ornithine [c0ra] <-> Ornithine [extracellular space] + L-Arginine [c0ra]
   Genes: fig|6666666.1104744.peg.1630

22. hexanesulfonate transport via ABC system (rxn05585_c0ra)
   hexanesulfonate [extracellular space] + H2O [c0ra] + ATP [c0ra] -> hexanesulfonate [c0ra] + ADP [c0ra] + Phosphate [c0ra] + H+ [c0ra]
   Genes: unknown gene and (fig|6666666.1104744.peg.4040) and unknown gene

23. NMN permease (rxn10181_c0ra)
   Nicotinamide ribonucleotide [extracellular space] <-> Nicotinamide ribonucleotide [c0ra]
   Genes: fig|6666666.1104744.peg.2273

24. nonpolar amino acid transporting ATPase (rxn05219_c0ra), EC 3.6.3.22
   L-Methionine [extracellular space] + H2O [c0ra] + ATP [c0ra] <-> ADP [c0ra] + Phosphate [c0ra] + L-Methionine [c0ra] + H+ [c0ra]
   Genes: (fig|6666666.1104744.peg.2024) and (fig|6666666.1104744.peg.2025) and unknown gene

25. cytochrome oxidase bo3 (ubiquinol-8: 2.5 protons) (rxn10113_c0ra)
   Ubiquinol-8 [c0ra] + 0.5 O2 [c0ra] + 2.5 H+ [c0ra] -> Ubiquinone-8 [c0ra] + H2O [c0ra] + 2.5 H+ [extracellular space]
   Genes: unknown genes and (fig|6666666.1104744.peg.887) and unknown genes Closed in the default model.

26. zinc transport via ABC system (rxn05150_c0ra), EC 3.A.1.15.-, 7.2.2.s
   Zn2+ [extracellular space] + H2O [c0ra] + ATP [c0ra] -> Zn2+ [c0ra] + ADP [c0ra] + Phosphate [c0ra] + H+ [c0ra]
   Genes: (fig|6666666.1104744.peg.4065) and unknown genes

27. ethanesulfonate transport via ABC system (rxn05552_c0ra)
   ethanesulfonate [extracellular space] + H2O [c0ra] + ATP [c0ra] -> ethanesulfonate [c0ra] + ADP [c0ra] + Phosphate [c0ra] + H+ [c0ra]
   Genes: unknown gene and (fig|6666666.1104744.peg.4040) and unknown gene

28. ATP phosphohydrolase taurine importing (rxn05172_c0ra), EC 3.6.3.36, 3.A.1.17.-
   Taurine [extracellular space] + H2O [c0ra] + ATP [c0ra] -> ADP [c0ra] + Phosphate [c0ra] + H+ [c0ra] + Taurine [c0ra]
   Genes: unknown gene and (fig|6666666.1104744.peg.4040) and unknown gene

29. D methionine transport via ABC system (rxn05183_c0ra), EC 7.4.2.j
   D-Methionine [extracellular space] + H2O [c0ra] + ATP [c0ra] -> D-Methionine [c0ra] + ADP [c0ra] + Phosphate [c0ra] + H+ [c0ra]
   Genes: (fig|6666666.1104744.peg.2025) and (fig|6666666.1104744.peg.2024) and unknown gene

30. N-Acetyl-D-glucosamine transport via PEP:Pyr PTS (rxn05485_c0ra)
   N-Acetyl-D-glucosamine [extracellular space] + Phosphoenolpyruvate [c0ra] -> Pyruvate [c0ra] + N-Acetyl-D-glucosamine 6-phosphate [c0ra]
   Genes: unknown gene and (fig|6666666.1104744.peg.706 or fig|6666666.1104744.peg.3462) and unknown gene and (fig|6666666.1104744.peg.705) Closed in the default model.

31. riboflavin transport in via proton symport (rxn05645_c0ra)
   Riboflavin [extracellular space] + H+ [extracellular space] <-> H+ [c0ra] + Riboflavin [c0ra]
   Genes: fig|6666666.1104744.peg.457

32. ATP phosphohydrolase disaccharide importing (rxn05608_c0ra), EC 3.6.3.18
   Amylotriose [extracellular space] + H2O [c0ra] + ATP [c0ra] -> Amylotriose [c0ra] + ADP [c0ra] + Phosphate [c0ra] + H+ [c0ra]
   Genes: (fig|6666666.1104744.peg.2363) and unknown genes

33. Maltose-ABC transport (rxn05170_c0ra), EC 3.6.3.18, 3.6.3.19, 3.A.1.1.-
   H2O [c0ra] + ATP [c0ra] + Maltose [extracellular space] -> ADP [c0ra] + Phosphate [c0ra] + H+ [c0ra] + Maltose [c0ra]
   Genes: fig|6666666.1104744.peg.2363

34. Isethionate transport via ABC system (rxn05594_c0ra)
   Isethionate [extracellular space] + H2O [c0ra] + ATP [c0ra] -> Isethionate [c0ra] + ADP [c0ra] + Phosphate [c0ra] + H+ [c0ra]
   Genes: (fig|6666666.1104744.peg.4040) and unknown genes

35. butanesulfonate transport via ABC system (rxn05512_c0ra)
   butanesulfonate [extracellular space] + H2O [c0ra] + ATP [c0ra] -> butanesulfonate [c0ra] + ADP [c0ra] + Phosphate [c0ra] + H+ [c0ra]
   Genes: unknown gene and (fig|6666666.1104744.peg.4040) and unknown gene

36. ATP phosphohydrolase ferric ion transporting (rxn05195_c0ra), EC 3.6.3.30, 7.2.2.e
   fe3 [extracellular space] + H2O [c0ra] + ATP [c0ra] -> fe3 [c0ra] + ADP [c0ra] + Phosphate [c0ra] + H+ [c0ra]
   Genes: unknown gene

37. Proton sodium antiport (rxn05209_c0ra)
   H+ [c0ra] + Na+ [extracellular space] <-> H+ [extracellular space] + Na+ [c0ra]
   Genes: fig|6666666.1104744.peg.3286

38. cobalt transport in/out via permease (no H+) (rxn10474_c0ra)
   Co2+ [c0ra] <-> Co2+ [extracellular space]
   Genes: fig|6666666.1104744.peg.452

39. cobalt transport in/out via permease (no H+) (rxn10474_c0pr)
   Co2+ [extracellular space] <-> Co2+ [c0pr]
   Genes: unknown gene

40. L-methionine S-oxide transport via ABC system (rxn05613_c0ra)
   L-Methionine S-oxide [extracellular space] + H2O [c0ra] + ATP [c0ra] -> L-Methionine S-oxide [c0ra] + ADP [c0ra] + Phosphate [c0ra] + H+ [c0ra]
   Genes: (fig|6666666.1104744.peg.2024) and (fig|6666666.1104744.peg.2025) and unknown gene

41. Mercury (Hg+2) ABC transporter (rxn10343_c0ra)
   Hg2+ [c0ra] + H2O [c0ra] + ATP [c0ra] -> Hg2+ [extracellular space] + ADP [c0ra] + Phosphate [c0ra] + H+ [c0ra]
   Genes: fig|6666666.1104744.peg.1163 or fig|6666666.1104744.peg.4022 or fig|6666666.1104744.peg.2549 or fig|6666666.1104744.peg.2270 or fig|6666666.1104744.peg.1701

42. Mercury (Hg+2) ABC transporter (rxn10343_c0pr)
   Hg2+ [c0pr] + H2O [c0pr] + ATP [c0pr] <-> ADP [c0pr] + Phosphate [c0pr] + H+ [c0pr] + Hg2+ [extracellular space]
   Genes: fig|6666666.670881.peg.670 or fig|6666666.670881.peg.260

43. cysteate transport via ABC system (rxn05599_c0ra)
   L-Cysteate [extracellular space] + H2O [c0ra] + ATP [c0ra] -> ADP [c0ra] + Phosphate [c0ra] + H+ [c0ra] + L-Cysteate [c0ra]
   Genes: unknown gene and (fig|6666666.1104744.peg.4040) and unknown gene

44. D glucose transport via PEP Pyr PTS (rxn05226_c0ra)
   D-Glucose [extracellular space] + Phosphoenolpyruvate [c0ra] -> Pyruvate [c0ra] + D-glucose-6-phosphate [c0ra]
   Genes: unknown genes and (fig|6666666.1104744.peg.705) and (fig|6666666.1104744.peg.706 or fig|6666666.1104744.peg.3462) Closed in the default model.

45. phosphate transport inout via three Na plus symporter (rxn05313_c0ra), EC 2.A.58.-.-
   Phosphate [extracellular space] + 3 Na+ [extracellular space] <-> Phosphate [c0ra] + 3 Na+ [c0ra]
   Genes: fig|6666666.1104744.peg.474 or fig|6666666.1104744.peg.2041

46. MOPS transport via ABC system (rxn05620_c0ra)
   MOPS [extracellular space] + H2O [c0ra] + ATP [c0ra] -> MOPS [c0ra] + ADP [c0ra] + Phosphate [c0ra] + H+ [c0ra]
   Genes: unknown genes and (fig|6666666.1104744.peg.4040)

47. Hypoxanthine ion-coupled transport (rxn05201_c0ra)
   HYXN [extracellular space] + H+ [extracellular space] -> H+ [c0ra] + HYXN [c0ra]
   Genes: fig|6666666.1104744.peg.1277 Closed in the default model.

48. sulfoacetate transport via ABC system (rxn05656_c0ra)
   Sulfoacetate [extracellular space] + H2O [c0ra] + ATP [c0ra] -> Sulfoacetate [c0ra] + ADP [c0ra] + Phosphate [c0ra] + H+ [c0ra]
   Genes: unknown genes and (fig|6666666.1104744.peg.4040)

49. sulfate transport in via proton symport (rxn05651_c0ra), EC 2.A.53.-.-
   Sulfate [extracellular space] + H+ [extracellular space] <-> Sulfate [c0ra] + H+ [c0ra]
   Genes: fig|6666666.1104744.peg.3037

50. maltohexaose transport via ABC system (rxn10174_c0ra)
   Maltohexaose [extracellular space] + H2O [c0ra] + ATP [c0ra] -> ADP [c0ra] + Phosphate [c0ra] + H+ [c0ra] + Maltohexaose [c0ra]
   Genes: fig|6666666.1104744.peg.2363

51. Biotin ABC transporter (rxn05223_c0ra)
   BIOT [extracellular space] + H2O [c0ra] + ATP [c0ra] -> ADP [c0ra] + Phosphate [c0ra] + H+ [c0ra] + BIOT [c0ra]
   Genes: fig|6666666.1104744.peg.1837 or fig|6666666.1104744.peg.3990

52. O2 transport via diffusion (rxn05468_c0ra)
   O2 [extracellular space] <-> O2 [c0ra]
   Genes: unknown gene

53. methanesulfonate transport via ABC system (rxn05621_c0ra)
   methanesulfonate [extracellular space] + H2O [c0ra] + ATP [c0ra] -> methanesulfonate [c0ra] + ADP [c0ra] + Phosphate [c0ra] + H+ [c0ra]
   Genes: unknown genes and (fig|6666666.1104744.peg.4040)

54. Uracil permease (rxn05197_c0ra), EC 2.A.40.-.-
   Uracil [extracellular space] + H+ [extracellular space] <-> H+ [c0ra] + Uracil [c0ra]
   Genes: fig|6666666.1104744.peg.1274

55. CO2 transporter via diffusion (rxn05467_c0ra)
   CO2 [extracellular space] <-> CO2 [c0ra]
   Genes: unknown gene

56. TYRt6 (rxn05301_c0ra), EC 2.A.3.1.-
   L-Tyrosine [extracellular space] + H+ [extracellular space] -> H+ [c0ra] + L-Tyrosine [c0ra]
   Genes: unknown gene

57. dTTP reversible uniport (rxn09686_c0ra)
   TTP [extracellular space] -> TTP [c0ra]
   Genes: unknown gene

58. Octadecanoate transport via proton symport (rxn10161_c0ra)
   ocdca [extracellular space] + H+ [extracellular space] -> H+ [c0ra] + ocdca [c0ra]
   Genes: unknown gene

59. oligopeptide transporting ATPase (rxn05544_c0ra), EC 3.6.3.23, 3.A.1.5.-
   Ala-Leu [extracellular space] + ATP [c0ra] + H2O [c0ra] -> Phosphate [c0ra] + ADP [c0ra] + Ala-Leu [c0ra] + H+ [c0ra]
   Genes: unknown gene

60. L-tryptophan transport in via proton symport (rxn05663_c0ra), EC 2.A.3.1.-
   L-Tryptophan [extracellular space] + H+ [extracellular space] -> H+ [c0ra] + L-Tryptophan [c0ra]
   Genes: unknown gene

61. Heme transport via ABC system (rxn05148_c0ra)
   Heme [extracellular space] + ATP [c0ra] + H2O [c0ra] -> Heme [c0ra] + H+ [c0ra] + ADP [c0ra] + Phosphate [c0ra]
   Genes: unknown gene

62. Menaquinone transport (rxn12664_c0ra)
   Menaquinone 7 [extracellular space] -> Menaquinone 7 [c0ra]
   Genes: unknown gene

63. spermidine transport via ABC system (rxn05175_c0ra), EC 3.6.3.31
   Spermidine [extracellular space] + ATP [c0ra] + H2O [c0ra] -> Phosphate [c0ra] + H+ [c0ra] + ADP [c0ra] + Spermidine [c0ra]
   Genes: unknown gene

64. manganese transport in via proton symport (rxn05618_c0ra), EC 2.A.55.-.-
   Mn2+ [extracellular space] + H+ [extracellular space] -> Mn2+ [c0ra] + H+ [c0ra]
   Genes: unknown gene

65. M-diaminopimelic acid ABC transport (rxn10145_c0ra), EC 7.4.2.-
   meso-2,6-Diaminopimelate [extracellular space] + ATP [c0ra] + H2O [c0ra] -> H+ [c0ra] + ADP [c0ra] + Phosphate [c0ra] + meso-2,6-Diaminopimelate [c0ra]
   Genes: unknown gene

66. ammonium transport out via K+ antiport (rxn10868_c0ra)
   K+ [extracellular space] + NH3 [c0ra] -> K+ [c0ra] + NH3 [extracellular space]
   Genes: unknown gene Closed in the default model.

67. Stachyose transport in via proton symport (rxn05693_c0ra)
   Stachyose [extracellular space] + H+ [extracellular space] -> H+ [c0ra] + Stachyose [c0ra]
   Genes: unknown gene

68. PHEt6 (rxn05306_c0ra), EC 2.A.3.1.-
   L-Phenylalanine [extracellular space] + H+ [extracellular space] -> H+ [c0ra] + L-Phenylalanine [c0ra]
   Genes: unknown gene

69. folate transport via proton simport (rxn05255_c0ra)
   Folate [extracellular space] + H+ [extracellular space] -> Folate [c0ra] + H+ [c0ra]
   Genes: unknown gene

70. ATP-dependent permease AUS1 (rxn12860_c0ra)
   Lanosterol [extracellular space] -> Lanosterol [c0ra]
   Genes: unknown gene

71. calcium transport in/out via proton antiporter (rxn05514_c0ra), EC 2.A.19.-.-
   Ca2+ [extracellular space] + H+ [c0ra] -> Ca2+ [c0ra] + H+ [extracellular space]
   Genes: unknown gene

72. Branched chain amino acid:H+ symporter (Isoleucine) (rxn05244_c0ra)
   L-Isoleucine [extracellular space] + H+ [extracellular space] -> L-Isoleucine [c0ra] + H+ [c0ra]
   Genes: unknown gene

73. Thiamine transporter (rxn09657_c0ra)
   Thiamin [extracellular space] + H+ [extracellular space] -> Thiamin [c0ra] + H+ [c0ra]
   Genes: unknown gene

74. oligopeptide transporting ATPase (rxn05543_c0ra), EC 3.6.3.23, 3.A.1.5.-
   Ala-His [extracellular space] + ATP [c0ra] + H2O [c0ra] -> Phosphate [c0ra] + ADP [c0ra] + H+ [c0ra] + Ala-His [c0ra]
   Genes: unknown gene

75. CoA transporter (rxn10832_c0ra)
   CoA [extracellular space] -> CoA [c0ra]
   Genes: unknown gene

76. ADNt2r (rxn05318_c0ra)
   Adenosine [extracellular space] + H+ [extracellular space] -> Adenosine [c0ra] + H+ [c0ra]
   Genes: unknown gene

77. rxn Glucose TRANS 2 (EX_cpd00027_c0ra)
   D-Glucose [extracellular space] <-> D-Glucose [c0ra]

78. rxn Fe TRANS 2 (EX_cpd10515_c0ra)
   Fe2+ [extracellular space] <-> Fe2+ [c0ra]

79. rxn N2 TRANS 2 (EX_cpd00528_c0ra)
   N2 [extracellular space] <-> N2 [c0ra]

80. rxn cpd10516 TRANS 2 (EX_cpd10516_c0ra)
   fe3 [extracellular space] -> fe3 [c0ra] Closed in the default model.

81. rxn PPi TRANS 2 (EX_cpd00012_c0ra)
   PPi [extracellular space] <-> PPi [c0ra]

82. potassium transport out via proton antiport (rxn05596_c0ra), EC 2.A.37.-.-
   H+ [extracellular space] + K+ [c0ra] <-> H+ [c0ra] + K+ [extracellular space]

83. ADNt2r (rxn05318_c0pr)
   H+ [extracellular space] + Adenosine [extracellular space] <-> Adenosine [c0pr] + H+ [c0pr]
   Genes: fig|6666666.670881.peg.1127

84. Transport of dicarboxylates extracellular (rxn05561_c0pr), EC 2.A.56.-.-
   Fumarate [extracellular space] + H+ [extracellular space] <-> Fumarate [c0pr] + H+ [c0pr]
   Genes: fig|6666666.670881.peg.1132

85. hydrogenase (ubiquinone-8: 2 protons) (rxn10118_c0pr), EC 1.18.99.1
   H2 [c0pr] + Ubiquinone-8 [c0pr] + 2 H+ [c0pr] -> Ubiquinol-8 [c0pr] + 2 H+ [extracellular space]
   Genes: unknown genes and fig|6666666.670881.peg.1330 and unknown genes

86. Transport of succinate extracellular (rxn05654_c0pr), EC 2.A.56.-.-
   Succinate [extracellular space] + H+ [extracellular space] <-> Succinate [c0pr] + H+ [c0pr]
   Genes: fig|6666666.670881.peg.1132

87. Lead (Pb+2) ABC transporter (rxn10344_c0pr)
   Pb [c0pr] + H2O [c0pr] + ATP [c0pr] -> ADP [c0pr] + Phosphate [c0pr] + H+ [c0pr] + Pb [extracellular space]
   Genes: fig|6666666.670881.peg.670 or fig|6666666.670881.peg.260

88. deoxyuridine transport in via proton symport (rxn09685_c0pr)
   Deoxyuridine [extracellular space] + H+ [extracellular space] <-> Deoxyuridine [c0pr] + H+ [c0pr]
   Genes: fig|6666666.670881.peg.1127

89. Na plus Proline L symporter (rxn05221_c0pr)
   L-Proline [extracellular space] + Na+ [extracellular space] <-> L-Proline [c0pr] + Na+ [c0pr]
   Genes: fig|6666666.670881.peg.1333

90. INSt2r (rxn05316_c0pr)
   Inosine [extracellular space] + H+ [extracellular space] <-> H+ [c0pr] + Inosine [c0pr]
   Genes: fig|6666666.670881.peg.1127

91. H2Ot5 (rxn05319_c0pr)
   H2O [c0pr] <-> H2O [extracellular space]
   Genes: unknown gene

92. Transport of cytidine extracellular (rxn05198_c0pr)
   Cytidine [extracellular space] + H+ [extracellular space] <-> Cytidine [c0pr] + H+ [c0pr]
   Genes: fig|6666666.670881.peg.1127

93. Transport of thymidine extracellular (rxn05200_c0pr)
   Thymidine [extracellular space] + H+ [extracellular space] <-> Thymidine [c0pr] + H+ [c0pr]
   Genes: fig|6666666.670881.peg.1127

94. Ammonia transport via diffusion (rxn05466_c0pr)
   NH3 [extracellular space] <-> NH3 [c0pr]
   Genes: fig|6666666.670881.peg.2080

95. cytochrome oxidase bo3 (ubiquinol-8: 2.5 protons) (rxn10113_c0pr)
   0.5 O2 [c0pr] + 2.5 H+ [c0pr] + Ubiquinol-8 [c0pr] -> H2O [c0pr] + 2.5 H+ [extracellular space] + Ubiquinone-8 [c0pr]
   Genes: (fig|6666666.670881.peg.1330 and fig|6666666.670881.peg.1331) or unknown genes and fig|6666666.670881.peg.2549 and unknown gene)

96. Transport of deoxyadenosine extracellular (rxn05317_c0pr)
   Deoxyadenosine [extracellular space] + H+ [extracellular space] <-> Deoxyadenosine [c0pr] + H+ [c0pr]
   Genes: fig|6666666.670881.peg.1127 and unknown gene

97. Uridine permease (rxn05199_c0pr)
   Uridine [extracellular space] + H+ [extracellular space] <-> H+ [c0pr] + Uridine [c0pr]
   Genes: fig|6666666.670881.peg.1127

98. Transport of deoxycytidine extracellular (rxn05205_c0pr)
   Deoxycytidine [extracellular space] + H+ [extracellular space] <-> H+ [c0pr] + Deoxycytidine [c0pr]
   Genes: fig|6666666.670881.peg.1127

99. Galactitol transport via PEP:Pyr PTS (rxn05567_c0pr)
   Phosphoenolpyruvate [c0pr] + Dulcose [extracellular space] <-> Galactitol 1-phosphate [c0pr] + Pyruvate [c0pr]
   Genes: unknown genes and fig|6666666.670881.peg.1360 and unknown gene

100. D-xylose transport in via proton symport (rxn05671_c0pr)
   Xylose [extracellular space] + H+ [extracellular space] <-> H+ [c0pr] + Xylose [c0pr]
   Genes: fig|6666666.670881.peg.2719 or (unknown gene and fig|6666666.670881.peg.1709)

101. Aspartate-H+ symport (rxn05217_c0pr)
   L-Aspartate [extracellular space] + H+ [extracellular space] <-> L-Aspartate [c0pr] + H+ [c0pr]
   Genes: unknown gene and fig|6666666.670881.peg.1132

102. deoxyguanosine transport in via proton symport (rxn09688_c0pr)
   Deoxyguanosine [extracellular space] + H+ [extracellular space] <-> H+ [c0pr] + Deoxyguanosine [c0pr]
   Genes: fig|6666666.670881.peg.1127

103. D glucuronate transport via proton symport reversible (rxn05574_c0pr), EC 2.A.1.14.-
   Glucuronate [extracellular space] + H+ [extracellular space] <-> Glucuronate [c0pr] + H+ [c0pr]
   Genes: fig|6666666.670881.peg.1358

104. NADH dehydrogenase (ubiquinone-8 & 3.5 protons) (rxn10122_c0pr), EC 1.6.5.3
   NADH [c0pr] + 4.5 H+ [c0pr] + Ubiquinone-8 [c0pr] <-> NAD [c0pr] + 3.5 H+ [extracellular space] + Ubiquinol-8 [c0pr]
   Genes: fig|6666666.670881.peg.1810 and fig|6666666.670881.peg.1804 and fig|6666666.670881.peg.1808 and fig|6666666.670881.peg.1809 and fig|6666666.670881.peg.1802 and fig|6666666.670881.peg.1811 and fig|6666666.670881.peg.1807 and fig|6666666.670881.peg.1806 and unknown gene and fig|6666666.670881.peg.1803 and unknown gene and fig|6666666.670881.peg.1809 and fig|6666666.670881.peg.1805 and unknown gene

105. L-asparagine transport in via proton symport (rxn05508_c0pr)
   L-Asparagine [extracellular space] + H+ [extracellular space] <-> H+ [c0pr] + L-Asparagine [c0pr]
   Genes: fig|6666666.670881.peg.1132

106. deoxyinosine transport in via proton symport (rxn09687_c0pr)
   Deoxyinosine [extracellular space] + H+ [extracellular space] <-> Deoxyinosine [c0pr] + H+ [c0pr]
   Genes: fig|6666666.670881.peg.1127

107. D galacturonate transport via proton symport reversible (rxn05673_c0pr), EC 2.A.1.14.-
   D-Galacturonate [extracellular space] + H+ [extracellular space] <-> H+ [c0pr] + D-Galacturonate [c0pr]
   Genes: fig|6666666.670881.peg.1358

108. D-galactose transport in via proton symport (rxn05566_c0pr)
   Galactose [extracellular space] + H+ [extracellular space] <-> H+ [c0pr] + Galactose [c0pr]
   Genes: fig|6666666.670881.peg.2163

109. L-lactate reversible transport via proton symport (rxn05602_c0pr)
   L-Lactate [extracellular space] + H+ [extracellular space] <-> L-Lactate [c0pr] + H+ [c0pr]
   Genes: fig|6666666.670881.peg.1689

110. ATP phosphohydrolase ferric ion transporting (rxn05195_c0pr), EC 3.6.3.30, 7.2.2.e
   H2O [c0pr] + ATP [c0pr] + fe3 [extracellular space] -> fe3 [c0pr] + ADP [c0pr] + Phosphate [c0pr] + H+ [c0pr]
   Genes: unknown gene

111. Proton sodium antiport (rxn05209_c0pr)
   H+ [c0pr] + Na+ [extracellular space] <-> H+ [extracellular space] + Na+ [c0pr]
   Genes: fig|6666666.670881.peg.48 or (fig|6666666.670881.peg.48 and unknown gene)

112. Guanosine ion-coupled transport (rxn05204_c0pr)
   Guanosine [extracellular space] + H+ [extracellular space] <-> H+ [c0pr] + Guanosine [c0pr]
   Genes: fig|6666666.670881.peg.1127

113. chlorideion transport out via diffusion (rxn10473_c0pr)
   Cl- [c0pr] <-> Cl- [extracellular space]
   Genes: fig|6666666.670881.peg.231

114. chlorideion transport out via diffusion (rxn10473_c0ra)
   Cl- [extracellular space] -> Cl- [c0ra]
   Genes: unknown gene

115. phosphate transport inout via three Na plus symporter (rxn05313_c0pr), EC 2.A.58.-.-
   Phosphate [extracellular space] + 3 Na+ [extracellular space] <-> Phosphate [c0pr] + 3 Na+ [c0pr]
   Genes: fig|6666666.670881.peg.2604 or fig|6666666.670881.peg.1309

116. cytochrome oxidase bd (menaquinol-8: 2 protons) (rxn10806_c0pr)
   0.5 O2 [c0pr] + 2 H+ [c0pr] + Menaquinol 8 [c0pr] -> H2O [c0pr] + 2 H+ [extracellular space] + Menaquinone 8 [c0pr]
   Genes: fig|6666666.670881.peg.1330 or fig|6666666.670881.peg.1331 or fig|6666666.670881.peg.2549

117. Hypoxanthine ion-coupled transport (rxn05201_c0pr)
   H+ [extracellular space] + HYXN [extracellular space] <-> H+ [c0pr] + HYXN [c0pr]
   Genes: fig|6666666.670881.peg.885 or fig|6666666.670881.peg.2484

118. sulfate transport in via proton symport (rxn05651_c0pr), EC 2.A.53.-.-
   Sulfate [extracellular space] + H+ [extracellular space] <-> Sulfate [c0pr] + H+ [c0pr]
   Genes: fig|6666666.670881.peg.2517 or fig|6666666.670881.peg.1744

119. O2 transport via diffusion (rxn05468_c0pr)
   O2 [extracellular space] <-> O2 [c0pr]
   Genes: unknown gene

120. Uracil permease (rxn05197_c0pr), EC 2.A.40.-.-
   H+ [extracellular space] + Uracil [extracellular space] <-> H+ [c0pr] + Uracil [c0pr]
   Genes: fig|6666666.670881.peg.716

121. Potassium uptake (rxn05206_c0pr), EC 1.A.1.-.-
   K+ [extracellular space] <-> K+ [c0pr]
   Genes: fig|6666666.670881.peg.1714

122. Maltose permease MAL31 (rxn05605_c0pr), EC 2.A.56.-.-
   L-Malate [extracellular space] + H+ [extracellular space] <-> H+ [c0pr] + L-Malate [c0pr]
   Genes: fig|6666666.670881.peg.1132

123. L lysine transport out via proton antiport reversible (rxn05305_c0pr)
   L-Lysine [c0pr] + H+ [extracellular space] <-> L-Lysine [extracellular space] + H+ [c0pr]
   Genes: fig|6666666.670881.peg.237

124. CO2 transporter via diffusion (rxn05467_c0pr)
   CO2 [extracellular space] <-> CO2 [c0pr]
   Genes: unknown gene

125. ZN2t4 (rxn05315_c0pr)
   K+ [c0pr] + Zn2+ [extracellular space] + H+ [c0pr] <-> Zn2+ [c0pr] + H+ [extracellular space] + K+ [extracellular space]
   Genes: unknown gene

126. manganese transport in via proton symport (rxn05618_c0pr), EC 2.A.55.-.-
   Mn2+ [extracellular space] + H+ [extracellular space] <-> Mn2+ [c0pr] + H+ [c0pr]
   Genes: unknown gene

127. oxidized glutathione irreversible uniport (rxn09677_c0pr)
   Oxidized glutathione [extracellular space] -> Oxidized glutathione [c0pr]
   Genes: unknown gene

128. PHEt6 (rxn05306_c0pr), EC 2.A.3.1.-
   L-Phenylalanine [extracellular space] + H+ [extracellular space] -> H+ [c0pr] + L-Phenylalanine [c0pr]
   Genes: unknown gene

129. Octadecanoate transport via proton symport (rxn10161_c0pr)
   ocdca [extracellular space] + H+ [extracellular space] -> ocdca [c0pr] + H+ [c0pr]
   Genes: unknown gene

130. nonpolar amino acid transporting ATPase (rxn05219_c0pr), EC 3.6.3.22
   H2O [c0pr] + L-Methionine [extracellular space] + ATP [c0pr] -> Phosphate [c0pr] + L-Methionine [c0pr] + ADP [c0pr] + H+ [c0pr]
   Genes: unknown gene

131. Menaquinone transport (rxn12664_c0pr)
   Menaquinone 7 [extracellular space] -> Menaquinone 7 [c0pr]
   Genes: unknown gene

132. Tetradecanoate transport via proton symport (rxn10163_c0pr)
   Myristic acid [extracellular space] + H+ [extracellular space] -> H+ [c0pr] + Myristic acid [c0pr]
   Genes: unknown gene

133. ATP phosphohydrolase polar amino acid importing (rxn05154_c0pr), EC 3.6.3.21, 3.A.1.3.-
   H2O [c0pr] + ATP [c0pr] + L-Arginine [extracellular space] -> L-Arginine [c0pr] + Phosphate [c0pr] + ADP [c0pr] + H+ [c0pr]
   Genes: unknown gene

134. calcium transport in/out via proton antiporter (rxn05514_c0pr), EC 2.A.19.-.-
   H+ [c0pr] + Ca2+ [extracellular space] <-> Ca2+ [c0pr] + H+ [extracellular space]
   Genes: unknown gene

135. putrescine transport via ABC system (rxn11263_c0pr), EC 3.6.3.31
   Putrescine [extracellular space] + ATP [c0pr] + H2O [c0pr] -> Putrescine [c0pr] + Phosphate [c0pr] + H+ [c0pr] + ADP [c0pr]
   Genes: unknown gene

136. thiosulfate transport via ABC system (rxn05176_c0pr), EC 3.6.3.25, 7.3.2.d
   H2S2O3 [extracellular space] + ATP [c0pr] + H2O [c0pr] -> H+ [c0pr] + ADP [c0pr] + Phosphate [c0pr] + H2S2O3 [c0pr]
   Genes: unknown gene Closed in the default model.

137. TYRt6 (rxn05301_c0pr), EC 2.A.3.1.-
   H+ [extracellular space] + L-Tyrosine [extracellular space] -> H+ [c0pr] + L-Tyrosine [c0pr]
   Genes: unknown gene

138. nonpolar amino acid transporting ATPase (rxn05179_c0pr), EC 3.6.3.22
   ATP [c0pr] + L-Isoleucine [extracellular space] + H2O [c0pr] -> ADP [c0pr] + H+ [c0pr] + Phosphate [c0pr] + L-Isoleucine [c0pr]
   Genes: unknown gene

139. folate transport via proton simport (rxn05255_c0pr)
   Folate [extracellular space] + H+ [extracellular space] <-> H+ [c0pr] + Folate [c0pr]
   Genes: unknown gene

140. Trimetaphosphate transport in via proton symport (rxn05722_c0pr)
   Thiamine phosphate [extracellular space] + H+ [extracellular space] -> H+ [c0pr] + Thiamine phosphate [c0pr]
   Genes: unknown gene

141. 4-Hydroxybenzoate transport via proton symport (rxn12549_c0pr)
   4-Hydroxybenzoate [extracellular space] + H+ [extracellular space] -> 4-Hydroxybenzoate [c0pr] + H+ [c0pr]
   Genes: unknown gene

142. riboflavin transport in via proton symport (rxn05645_c0pr)
   Riboflavin [extracellular space] + H+ [extracellular space] -> H+ [c0pr] + Riboflavin [c0pr]
   Genes: unknown gene

143. spermidine transport via ABC system (rxn05175_c0pr), EC 3.6.3.31
   Spermidine [extracellular space] + ATP [c0pr] + H2O [c0pr] -> Spermidine [c0pr] + H+ [c0pr] + ADP [c0pr] + Phosphate [c0pr]
   Genes: unknown gene Closed in the default model.

144. Nitrogen exchange, diffusion (rxn10577_c0pr)
   N2 [extracellular space] <-> N2 [c0pr]
   Genes: unknown gene

145. Heme transport via ABC system (rxn05148_c0pr)
   ATP [c0pr] + Heme [extracellular space] + H2O [c0pr] -> Phosphate [c0pr] + H+ [c0pr] + ADP [c0pr] + Heme [c0pr]
   Genes: unknown gene

146. transport of 4-hydroxybenzyl alcohol [extraorganism-cytosol](passive) (rxn12376_c0pr)
   4-Hydroxy-benzylalcohol [c0pr] -> 4-Hydroxy-benzylalcohol [extracellular space]
   Genes: unknown gene

147. Pectin transport in via proton symport (rxn05688_c0pr)
   Pectin [extracellular space] + H+ [extracellular space] -> Pectin [c0pr] + H+ [c0pr]

148. Glycoaldehydye reversible transport (rxn09680_c0pr)
   Glycolaldehyde [c0pr] <-> Glycolaldehyde [extracellular space]

149. acetate reversible transport via proton symport (rxn05488_c0pr), EC 2.A.1.13.-
   Acetate [c0pr] + H+ [c0pr] <-> Acetate [extracellular space] + H+ [extracellular space]

150. propionate transport in via proton symport (rxn05634_c0pr), EC 2.A.20.-.-
   Propionate [c0pr] + H+ [c0pr] <-> Propionate [extracellular space] + H+ [extracellular space]

151. rxn ACP TRANS 2 (rxn_ACP_TRANS_2pr)
   ACP [extracellular space] -> ACP [c0pr]

152. cpd00047 c0 TRANSPORTER (EX_cpd00047_c0pr)
   Formate [extracellular space] <-> Formate [c0pr]

153. cpd00239 c0 TRANSPORTER (EX_cpd00239_c0pr)
   H2S [extracellular space] <-> H2S [c0pr]

154. cpd11746 c0 TRANSPORTER (EX_cpd11746_c0pr)
   Cellulose [extracellular space] -> Cellulose [c0pr] Closed in the default model.

155. Cellobiose Transporter 2 (EX_cpd00158_c0pr)
   CELB [extracellular space] -> CELB [c0pr] Closed in the default model.

156. Community_biomass (Bio1)
   0.5 Biomass [c0ra] + 0.5 Biomass [c0pr] -> Biomass [cytosol]

157. Copper transport via ABC system (rxn10481_c0ra)
   Cu2+ [extracellular space] + H2O [c0ra] + ATP [c0ra] -> Cu2+ [c0ra] + ADP [c0ra] + Phosphate [c0ra] + H+ [c0ra]
   Genes: fig|6666666.1104744.peg.4022 or fig|6666666.1104744.peg.2549 or fig|6666666.1104744.peg.2270 or fig|6666666.1104744.peg.1163 or fig|6666666.1104744.peg.2171 or fig|6666666.1104744.peg.1701

158. Copper transporting ATPase (rxn05528_c0ra), EC 3.6.3.-, 3.6.3.4, 3.A.3.-.-
   H2O [c0ra] + ATP [c0ra] + Cu2+ [c0ra] -> ADP [c0ra] + Phosphate [c0ra] + Cu2+ [extracellular space] + H+ [c0ra]
   Genes: fig|6666666.1104744.peg.4022 or fig|6666666.1104744.peg.2549 or fig|6666666.1104744.peg.2270 or fig|6666666.1104744.peg.1163 or fig|6666666.1104744.peg.2171 or fig|6666666.1104744.peg.1701

159. Copper transport via ABC system (rxn10481_c0pr)
   H2O [c0pr] + ATP [c0pr] + Cu2+ [extracellular space] -> Cu2+ [c0pr] + ADP [c0pr] + Phosphate [c0pr] + H+ [c0pr]
   Genes: fig|6666666.670881.peg.670 or fig|6666666.670881.peg.260

160. Copper transporting ATPase (rxn05528_c0pr), EC 3.6.3.-, 3.6.3.4, 3.A.3.-.-
   H2O [c0pr] + ATP [c0pr] + Cu2+ [c0pr] -> ADP [c0pr] + Phosphate [c0pr] + Cu2+ [extracellular space] + H+ [c0pr]
   Genes: fig|6666666.670881.peg.670 or fig|6666666.670881.peg.260

161. Mg2 plus importing ATPase (rxn10571_c0ra), EC 3.6.3.2, 7.2.2.m
   Mg [extracellular space] + H2O [c0ra] + ATP [c0ra] -> Mg [c0ra] + ADP [c0ra] + Phosphate [c0ra] + H+ [c0ra]
   Genes: unknown gene

162. magnesium transport in/out via permease (no H+) (rxn05616_c0ra), EC 1.A.35.-.-
   Mg [c0ra] <-> Mg [extracellular space]
   Genes: fig|6666666.1104744.peg.452

163. Mg2 plus importing ATPase (rxn10571_c0pr), EC 3.6.3.2, 7.2.2.m
   H2O [c0pr] + ATP [c0pr] + Mg [extracellular space] <-> Mg [c0pr] + ADP [c0pr] + Phosphate [c0pr] + H+ [c0pr]
   Genes: unknown gene